Alanine and aspartate metabolism in Scardovia inopinata F0304
Subsystem of AGORA 1.03 Scardovia inopinata F0304, a genome-scale metabolic model of Scardovia inopinata F0304. It holds 7 reactions and 9 genes.

reaction | equation | compartment | EC | gene rule | PMID
ALAR: Alanine Racemase | L-alanine <=> D-alanine | cytosol | 5.1.1.1 | 641146.3.peg.1011 | -
ALAALA: D-alanine--D-alanine ligase (EC 6.3.2.4) | 2 D-alanine + ATP => ADP + D-Alanyl-D-alanine + H+ + phosphate | cytosol | - | unknown gene | -
NACASPAH: N-Acetyl-L-Aspartate Amidohydrolase | N-acetyl-L-aspartate(2-) + H2O => acetate + L-aspartate(1-) | cytosol | 3.5.1.14, 3.5.1.15 | g.2728.peg.1362 | -
ARGSS: Argininosuccinate Synthase | L-aspartate(1-) + ATP + L-citrulline => AMP + N(omega)-(L-Arginino)succinate + H+ + Diphosphate | cytosol | 6.3.4.5 | 641146.3.peg.1434 | -
ARGSL: Argininosuccinate Lyase | N(omega)-(L-Arginino)succinate <=> L-argininium(1+) + Fumarate | cytosol | 4.3.2.1 | 641146.3.peg.1435 | -
ASPT: L-aspartase | L-aspartate(1-) => Fumarate + Ammonium | cytosol | 4.3.1.1 | 641146.3.peg.1088 or 641146.3.peg.1089 | -
ASPTA: Aspartate Transaminase | 2-Oxoglutarate + L-aspartate(1-) <=> L-glutamate(1-) + Oxaloacetate | cytosol | 2.6.1.1 | 641146.3.peg.1138 or 641146.3.peg.1269 or 641146.3.peg.951 | -

Genes: 641146.3.peg.1011, 641146.3.peg.1435, 641146.3.peg.1434, 641146.3.peg.1088, 641146.3.peg.1089, 641146.3.peg.1138, 641146.3.peg.1269, 641146.3.peg.951, g.2728.peg.1362